Pathway: Fatty acid metabolism - Antennarius striatus (striated frogfish) (part 1 of 2)
KEGG pathway astr01212
Organism: Antennarius striatus (striated frogfish) (Eukaryotes > Animals > Fishes > other Teleostei)
The steps and any description are KEGG's general ones. This genome's genes are matched to them by orthology.
Class: Pathway map

Fatty acid biosynthesis, elongation (module M00083, complete in this genome)
1. Acetyl-[acyl-carrier protein] + Malonyl-[acyl-carrier protein] => Acetoacetyl-[acp]. Acetyl-[acyl-carrier protein] + Malonyl-[acyl-carrier protein] <=> Acetoacetyl-[acp] + CO2 + Acyl-carrier protein (R04355, EC 2.3.1.179, 2.3.1.85). Catalysed by fatty acid synthase, animal type: fasn (137614073); 3-oxoacyl-[acyl-carrier-protein] synthase II: oxsm (137607644).
2. Acetoacetyl-[acp] => (3R)-3-Hydroxybutanoyl-[acyl-carrier protein]. (3R)-3-Hydroxybutanoyl-[acyl-carrier protein] + NADP+ <=> Acetoacetyl-[acp] + NADPH + H+ (R04533, EC 2.3.1.85, 1.1.1.-). Catalysed by fatty acid synthase, animal type: fasn; carbonyl reductase 4 / 3-oxoacyl-[acyl-carrier protein] reductase beta subunit: cbr4 (137598577).
3. (3R)-3-Hydroxybutanoyl-[acyl-carrier protein] => But-2-enoyl-[acyl-carrier protein]. (3R)-3-Hydroxybutanoyl-[acyl-carrier protein] <=> But-2-enoyl-[acyl-carrier protein] + H2O (R04428, EC 2.3.1.85, 4.2.1.-). Catalysed by fatty acid synthase, animal type: fasn; 3-hydroxyacyl-thioester dehydratase, animal type: rpp14 (137594775).
4. But-2-enoyl-[acyl-carrier protein] => Butyryl-[acp]. Butyryl-[acp] + NADP+ <=> But-2-enoyl-[acyl-carrier protein] + NADPH + H+ (R04430, EC 2.3.1.85, 1.3.1.-). Catalysed by fatty acid synthase, animal type: fasn; mitochondrial enoyl-[acyl-carrier protein] reductase / trans-2-enoyl-CoA reductase: mecr (137601688).
5. Butyryl-[acp] + Malonyl-[acyl-carrier protein] => 3-Oxohexanoyl-[acp]. Butyryl-[acp] + Malonyl-[acyl-carrier protein] <=> 3-Oxohexanoyl-[acp] + CO2 + Acyl-carrier protein (R04952, EC 2.3.1.179, 2.3.1.85). Catalysed by fatty acid synthase, animal type: fasn; 3-oxoacyl-[acyl-carrier-protein] synthase II: oxsm.
6. 3-Oxohexanoyl-[acp] => (3R)-3-Hydroxyhexanoyl-[acyl-carrier protein]. (3R)-3-Hydroxyhexanoyl-[acyl-carrier protein] + NADP+ <=> 3-Oxohexanoyl-[acp] + NADPH + H+ (R04953, EC 2.3.1.85, 1.1.1.-). Catalysed by fatty acid synthase, animal type: fasn; carbonyl reductase 4 / 3-oxoacyl-[acyl-carrier protein] reductase beta subunit: cbr4.
7. (3R)-3-Hydroxyhexanoyl-[acyl-carrier protein] => trans-Hex-2-enoyl-[acp]. (3R)-3-Hydroxyhexanoyl-[acyl-carrier protein] <=> trans-Hex-2-enoyl-[acp] + H2O (R04954, EC 2.3.1.85, 4.2.1.-). Catalysed by fatty acid synthase, animal type: fasn; 3-hydroxyacyl-thioester dehydratase, animal type: rpp14.
8. trans-Hex-2-enoyl-[acp] => Hexanoyl-[acp]. Hexanoyl-[acp] + NADP+ <=> trans-Hex-2-enoyl-[acp] + NADPH + H+ (R04956, EC 2.3.1.85, 1.3.1.-). Catalysed by fatty acid synthase, animal type: fasn; mitochondrial enoyl-[acyl-carrier protein] reductase / trans-2-enoyl-CoA reductase: mecr.
9. Hexanoyl-[acp] + Malonyl-[acyl-carrier protein] => 3-Oxooctanoyl-[acp]. Hexanoyl-[acp] + Malonyl-[acyl-carrier protein] <=> 3-Oxooctanoyl-[acp] + CO2 + Acyl-carrier protein (R04957, EC 2.3.1.179, 2.3.1.85). Catalysed by fatty acid synthase, animal type: fasn; 3-oxoacyl-[acyl-carrier-protein] synthase II: oxsm.
10. 3-Oxooctanoyl-[acp] => (3R)-3-Hydroxyoctanoyl-[acyl-carrier protein]. (3R)-3-Hydroxyoctanoyl-[acyl-carrier protein] + NADP+ <=> 3-Oxooctanoyl-[acp] + NADPH + H+ (R04536, EC 2.3.1.85, 1.1.1.-). Catalysed by fatty acid synthase, animal type: fasn; carbonyl reductase 4 / 3-oxoacyl-[acyl-carrier protein] reductase beta subunit: cbr4.
11. (3R)-3-Hydroxyoctanoyl-[acyl-carrier protein] => trans-Oct-2-enoyl-[acp]. (3R)-3-Hydroxyoctanoyl-[acyl-carrier protein] <=> trans-Oct-2-enoyl-[acp] + H2O (R04537, EC 2.3.1.85, 4.2.1.-). Catalysed by fatty acid synthase, animal type: fasn; 3-hydroxyacyl-thioester dehydratase, animal type: rpp14.
12. trans-Oct-2-enoyl-[acp] => Octanoyl-[acp]. Octanoyl-[acp] + NADP+ <=> trans-Oct-2-enoyl-[acp] + NADPH + H+ (R04959, EC 2.3.1.85, 1.3.1.-). Catalysed by fatty acid synthase, animal type: fasn; mitochondrial enoyl-[acyl-carrier protein] reductase / trans-2-enoyl-CoA reductase: mecr.
13. Octanoyl-[acp] + Malonyl-[acyl-carrier protein] => 3-Oxodecanoyl-[acp]. Octanoyl-[acp] + Malonyl-[acyl-carrier protein] <=> 3-Oxodecanoyl-[acp] + CO2 + Acyl-carrier protein (R04960, EC 2.3.1.179, 2.3.1.85). Catalysed by fatty acid synthase, animal type: fasn; 3-oxoacyl-[acyl-carrier-protein] synthase II: oxsm.
14. 3-Oxodecanoyl-[acp] => (3R)-3-Hydroxydecanoyl-[acyl-carrier protein]. (3R)-3-Hydroxydecanoyl-[acyl-carrier protein] + NADP+ <=> 3-Oxodecanoyl-[acp] + NADPH (R04534, EC 2.3.1.85, 1.1.1.-). Catalysed by fatty acid synthase, animal type: fasn; carbonyl reductase 4 / 3-oxoacyl-[acyl-carrier protein] reductase beta subunit: cbr4.
15. (3R)-3-Hydroxydecanoyl-[acyl-carrier protein] => trans-Dec-2-enoyl-[acp]. (3R)-3-Hydroxydecanoyl-[acyl-carrier protein] <=> trans-Dec-2-enoyl-[acp] + H2O (R04535, EC 2.3.1.85, 4.2.1.-). Catalysed by fatty acid synthase, animal type: fasn; 3-hydroxyacyl-thioester dehydratase, animal type: rpp14.
16. trans-Dec-2-enoyl-[acp] => Decanoyl-[acp]. Decanoyl-[acp] + NADP+ <=> trans-Dec-2-enoyl-[acp] + NADPH + H+ (R04962, EC 2.3.1.85, 1.3.1.-). Catalysed by fatty acid synthase, animal type: fasn; mitochondrial enoyl-[acyl-carrier protein] reductase / trans-2-enoyl-CoA reductase: mecr.
17. Decanoyl-[acp] + Malonyl-[acyl-carrier protein] => 3-Oxododecanoyl-[acp]. Decanoyl-[acp] + Malonyl-[acyl-carrier protein] <=> 3-Oxododecanoyl-[acp] + CO2 + Acyl-carrier protein (R04963, EC 2.3.1.179, 2.3.1.85). Catalysed by fatty acid synthase, animal type: fasn; 3-oxoacyl-[acyl-carrier-protein] synthase II: oxsm.
18. 3-Oxododecanoyl-[acp] => (3R)-3-Hydroxydodecanoyl-[acyl-carrier protein]. (3R)-3-Hydroxydodecanoyl-[acyl-carrier protein] + NADP+ <=> 3-Oxododecanoyl-[acp] + NADPH + H+ (R04964, EC 2.3.1.85, 1.1.1.-). Catalysed by fatty acid synthase, animal type: fasn; carbonyl reductase 4 / 3-oxoacyl-[acyl-carrier protein] reductase beta subunit: cbr4.
19. (3R)-3-Hydroxydodecanoyl-[acyl-carrier protein] => trans-Dodec-2-enoyl-[acp]. (3R)-3-Hydroxydodecanoyl-[acyl-carrier protein] <=> trans-Dodec-2-enoyl-[acp] + H2O (R04965, EC 2.3.1.85, 4.2.1.-). Catalysed by fatty acid synthase, animal type: fasn; 3-hydroxyacyl-thioester dehydratase, animal type: rpp14.
20. trans-Dodec-2-enoyl-[acp] => Dodecanoyl-[acyl-carrier protein]. Dodecanoyl-[acyl-carrier protein] + NADP+ <=> trans-Dodec-2-enoyl-[acp] + NADPH + H+ (R04725, EC 2.3.1.85, 1.3.1.-). Catalysed by fatty acid synthase, animal type: fasn; mitochondrial enoyl-[acyl-carrier protein] reductase / trans-2-enoyl-CoA reductase: mecr.
21. Dodecanoyl-[acyl-carrier protein] + Malonyl-[acyl-carrier protein] => 3-Oxotetradecanoyl-[acp]. Dodecanoyl-[acyl-carrier protein] + Malonyl-[acyl-carrier protein] <=> 3-Oxotetradecanoyl-[acp] + CO2 + Acyl-carrier protein (R04726, EC 2.3.1.179, 2.3.1.85). Catalysed by fatty acid synthase, animal type: fasn; 3-oxoacyl-[acyl-carrier-protein] synthase II: oxsm.
22. 3-Oxotetradecanoyl-[acp] => (3R)-3-Hydroxytetradecanoyl-[acyl-carrier protein]. (3R)-3-Hydroxytetradecanoyl-[acyl-carrier protein] + NADP+ <=> 3-Oxotetradecanoyl-[acp] + NADPH + H+ (R04566, EC 2.3.1.85, 1.1.1.-). Catalysed by fatty acid synthase, animal type: fasn; carbonyl reductase 4 / 3-oxoacyl-[acyl-carrier protein] reductase beta subunit: cbr4.
23. (3R)-3-Hydroxytetradecanoyl-[acyl-carrier protein] => trans-Tetradec-2-enoyl-[acp]. (3R)-3-Hydroxytetradecanoyl-[acyl-carrier protein] <=> trans-Tetradec-2-enoyl-[acp] + H2O (R04568, EC 2.3.1.85, 4.2.1.-). Catalysed by fatty acid synthase, animal type: fasn; 3-hydroxyacyl-thioester dehydratase, animal type: rpp14.
24. trans-Tetradec-2-enoyl-[acp] => Tetradecanoyl-[acp]. Tetradecanoyl-[acp] + NADP+ <=> trans-Tetradec-2-enoyl-[acp] + NADPH + H+ (R04967, EC 2.3.1.85, 1.3.1.-). Catalysed by fatty acid synthase, animal type: fasn; mitochondrial enoyl-[acyl-carrier protein] reductase / trans-2-enoyl-CoA reductase: mecr.
25. Tetradecanoyl-[acp] + Malonyl-[acyl-carrier protein] => 3-Oxohexadecanoyl-[acp]. Tetradecanoyl-[acp] + Malonyl-[acyl-carrier protein] <=> 3-Oxohexadecanoyl-[acp] + CO2 + Acyl-carrier protein (R04968, EC 2.3.1.179, 2.3.1.85). Catalysed by fatty acid synthase, animal type: fasn; 3-oxoacyl-[acyl-carrier-protein] synthase II: oxsm.
26. 3-Oxohexadecanoyl-[acp] => (3R)-3-Hydroxypalmitoyl-[acyl-carrier protein]. (3R)-3-Hydroxypalmitoyl-[acyl-carrier protein] + NADP+ <=> 3-Oxohexadecanoyl-[acp] + NADPH + H+ (R04543, EC 2.3.1.85, 1.1.1.-). Catalysed by fatty acid synthase, animal type: fasn; carbonyl reductase 4 / 3-oxoacyl-[acyl-carrier protein] reductase beta subunit: cbr4.
27. (3R)-3-Hydroxypalmitoyl-[acyl-carrier protein] => trans-Hexadec-2-enoyl-[acp]. (3R)-3-Hydroxypalmitoyl-[acyl-carrier protein] <=> trans-Hexadec-2-enoyl-[acp] + H2O (R04544, EC 2.3.1.85, 4.2.1.-). Catalysed by fatty acid synthase, animal type: fasn; 3-hydroxyacyl-thioester dehydratase, animal type: rpp14.
28. trans-Hexadec-2-enoyl-[acp] => Hexadecanoyl-[acp]. Hexadecanoyl-[acp] + NADP+ <=> trans-Hexadec-2-enoyl-[acp] + NADPH + H+ (R04970, EC 2.3.1.85, 1.3.1.-). Catalysed by fatty acid synthase, animal type: fasn; mitochondrial enoyl-[acyl-carrier protein] reductase / trans-2-enoyl-CoA reductase: mecr.

beta-Oxidation (module M00087, complete in this genome)
1. Palmitoyl-CoA => trans-Hexadec-2-enoyl-CoA. Palmitoyl-CoA + FAD <=> trans-Hexadec-2-enoyl-CoA + FADH2 (R01279, EC 1.3.3.6, 1.3.8.7, 1.3.8.8, 1.3.8.9). Catalysed by acyl-CoA oxidase: acox3 (137590278), acox1 (137600002); acyl-CoA dehydrogenase: acadm (137612073); long-chain-acyl-CoA dehydrogenase: acadl (137591204); very long chain acyl-CoA dehydrogenase: acadvl (137590859).
2. trans-Hexadec-2-enoyl-CoA <=> (S)-3-Hydroxyhexadecanoyl-CoA. (S)-3-Hydroxyhexadecanoyl-CoA <=> trans-Hexadec-2-enoyl-CoA + H2O (R04738, EC 4.2.1.17). Catalysed by enoyl-CoA hydratase: echs1 (137603710); enoyl-CoA hydratase / 3-hydroxyacyl-CoA dehydrogenase / 3,2-trans-enoyl-CoA isomerase: ehhadh (137604799); enoyl-CoA hydratase / long-chain 3-hydroxyacyl-CoA dehydrogenase: hadhab (137610674).
3. (S)-3-Hydroxyhexadecanoyl-CoA <=> 3-Oxopalmitoyl-CoA. (S)-3-Hydroxyhexadecanoyl-CoA + NAD+ <=> 3-Oxopalmitoyl-CoA + NADH + H+ (R04737, EC 1.1.1.211, 1.1.1.35). Catalysed by 3-hydroxyacyl-CoA dehydrogenase: hadh (137600116); enoyl-CoA hydratase / 3-hydroxyacyl-CoA dehydrogenase / 3,2-trans-enoyl-CoA isomerase: ehhadh; enoyl-CoA hydratase / long-chain 3-hydroxyacyl-CoA dehydrogenase: hadhab.
4. 3-Oxopalmitoyl-CoA <=> Tetradecanoyl-CoA + Acetyl-CoA. Tetradecanoyl-CoA + Acetyl-CoA <=> CoA + 3-Oxopalmitoyl-CoA (R03991, EC 2.3.1.16). Catalysed by acetyl-CoA acyltransferase 2: acaa2 (137592478); acetyl-CoA acyltransferase: hadhb (137613297); acetyl-CoA acyltransferase 1: acaa1 (137599707).
5. Tetradecanoyl-CoA => trans-Tetradec-2-enoyl-CoA. Tetradecanoyl-CoA + FAD <=> trans-Tetradec-2-enoyl-CoA + FADH2 (R03990, EC 1.3.3.6, 1.3.8.7, 1.3.8.8, 1.3.8.9). Catalysed by acyl-CoA oxidase: acox3, acox1; acyl-CoA dehydrogenase: acadm; long-chain-acyl-CoA dehydrogenase: acadl; very long chain acyl-CoA dehydrogenase: acadvl.
6. trans-Tetradec-2-enoyl-CoA <=> (S)-3-Hydroxytetradecanoyl-CoA. (S)-3-Hydroxytetradecanoyl-CoA <=> trans-Tetradec-2-enoyl-CoA + H2O (R04740, EC 4.2.1.17). Catalysed by enoyl-CoA hydratase: echs1; enoyl-CoA hydratase / 3-hydroxyacyl-CoA dehydrogenase / 3,2-trans-enoyl-CoA isomerase: ehhadh; enoyl-CoA hydratase / long-chain 3-hydroxyacyl-CoA dehydrogenase: hadhab.
7. (S)-3-Hydroxytetradecanoyl-CoA <=> 3-Oxotetradecanoyl-CoA. (S)-3-Hydroxytetradecanoyl-CoA + NAD+ <=> 3-Oxotetradecanoyl-CoA + NADH (R04739, EC 1.1.1.211, 1.1.1.35). Catalysed by 3-hydroxyacyl-CoA dehydrogenase: hadh; enoyl-CoA hydratase / 3-hydroxyacyl-CoA dehydrogenase / 3,2-trans-enoyl-CoA isomerase: ehhadh; enoyl-CoA hydratase / long-chain 3-hydroxyacyl-CoA dehydrogenase: hadhab.
8. 3-Oxotetradecanoyl-CoA <=> Lauroyl-CoA + Acetyl-CoA. Lauroyl-CoA + Acetyl-CoA <=> CoA + 3-Oxotetradecanoyl-CoA (R03858, EC 2.3.1.16). Catalysed by acetyl-CoA acyltransferase 2: acaa2; acetyl-CoA acyltransferase: hadhb; acetyl-CoA acyltransferase 1: acaa1.
9. Lauroyl-CoA => 2-trans-Dodecenoyl-CoA. Lauroyl-CoA + FAD <=> 2-trans-Dodecenoyl-CoA + FADH2 (R03857, EC 1.3.3.6, 1.3.8.7, 1.3.8.8). Catalysed by acyl-CoA oxidase: acox3, acox1; acyl-CoA dehydrogenase: acadm; long-chain-acyl-CoA dehydrogenase: acadl.
10. 2-trans-Dodecenoyl-CoA <=> (S)-3-Hydroxydodecanoyl-CoA. (S)-3-Hydroxydodecanoyl-CoA <=> 2-trans-Dodecenoyl-CoA + H2O (R04170, EC 4.2.1.17). Catalysed by enoyl-CoA hydratase: echs1; enoyl-CoA hydratase / 3-hydroxyacyl-CoA dehydrogenase / 3,2-trans-enoyl-CoA isomerase: ehhadh; enoyl-CoA hydratase / long-chain 3-hydroxyacyl-CoA dehydrogenase: hadhab.
11. (S)-3-Hydroxydodecanoyl-CoA <=> 3-Oxododecanoyl-CoA. (S)-3-Hydroxydodecanoyl-CoA + NAD+ <=> 3-Oxododecanoyl-CoA + NADH + H+ (R04741, EC 1.1.1.211, 1.1.1.35). Catalysed by 3-hydroxyacyl-CoA dehydrogenase: hadh; enoyl-CoA hydratase / 3-hydroxyacyl-CoA dehydrogenase / 3,2-trans-enoyl-CoA isomerase: ehhadh; enoyl-CoA hydratase / long-chain 3-hydroxyacyl-CoA dehydrogenase: hadhab.
12. 3-Oxododecanoyl-CoA <=> Decanoyl-CoA + Acetyl-CoA. Decanoyl-CoA + Acetyl-CoA <=> CoA + 3-Oxododecanoyl-CoA (R04742, EC 2.3.1.16). Catalysed by acetyl-CoA acyltransferase 2: acaa2; acetyl-CoA acyltransferase: hadhb; acetyl-CoA acyltransferase 1: acaa1.
13. Decanoyl-CoA => trans-Dec-2-enoyl-CoA. Decanoyl-CoA + FAD <=> trans-Dec-2-enoyl-CoA + FADH2 (R04754, EC 1.3.3.6, 1.3.8.7, 1.3.8.8). Catalysed by acyl-CoA oxidase: acox3, acox1; acyl-CoA dehydrogenase: acadm; long-chain-acyl-CoA dehydrogenase: acadl.
14. trans-Dec-2-enoyl-CoA <=> (S)-Hydroxydecanoyl-CoA. (S)-Hydroxydecanoyl-CoA <=> trans-Dec-2-enoyl-CoA + H2O (R04744, EC 4.2.1.17). Catalysed by enoyl-CoA hydratase: echs1; enoyl-CoA hydratase / 3-hydroxyacyl-CoA dehydrogenase / 3,2-trans-enoyl-CoA isomerase: ehhadh; enoyl-CoA hydratase / long-chain 3-hydroxyacyl-CoA dehydrogenase: hadhab.
15. (S)-Hydroxydecanoyl-CoA <=> 3-Oxodecanoyl-CoA. (S)-Hydroxydecanoyl-CoA + NAD+ <=> 3-Oxodecanoyl-CoA + NADH + H+ (R04743, EC 1.1.1.211, 1.1.1.35). Catalysed by 3-hydroxyacyl-CoA dehydrogenase: hadh; enoyl-CoA hydratase / 3-hydroxyacyl-CoA dehydrogenase / 3,2-trans-enoyl-CoA isomerase: ehhadh; enoyl-CoA hydratase / long-chain 3-hydroxyacyl-CoA dehydrogenase: hadhab.
16. 3-Oxodecanoyl-CoA <=> Octanoyl-CoA + Acetyl-CoA. Octanoyl-CoA + Acetyl-CoA <=> CoA + 3-Oxodecanoyl-CoA (R03778, EC 2.3.1.16). Catalysed by acetyl-CoA acyltransferase 2: acaa2; acetyl-CoA acyltransferase: hadhb; acetyl-CoA acyltransferase 1: acaa1.
17. Octanoyl-CoA => trans-Oct-2-enoyl-CoA. Octanoyl-CoA + FAD <=> trans-Oct-2-enoyl-CoA + FADH2 (R03777, EC 1.3.3.6, 1.3.8.7, 1.3.8.8). Catalysed by acyl-CoA oxidase: acox3, acox1; acyl-CoA dehydrogenase: acadm; long-chain-acyl-CoA dehydrogenase: acadl.
18. trans-Oct-2-enoyl-CoA <=> (S)-3-Hydroxyoctanoyl-CoA. (S)-3-Hydroxyoctanoyl-CoA <=> trans-Oct-2-enoyl-CoA + H2O (R04746, EC 4.2.1.17). Catalysed by enoyl-CoA hydratase: echs1; enoyl-CoA hydratase / 3-hydroxyacyl-CoA dehydrogenase / 3,2-trans-enoyl-CoA isomerase: ehhadh; enoyl-CoA hydratase / long-chain 3-hydroxyacyl-CoA dehydrogenase: hadhab.
19. (S)-3-Hydroxyoctanoyl-CoA <=> 3-Oxooctanoyl-CoA. (S)-3-Hydroxyoctanoyl-CoA + NAD+ <=> 3-Oxooctanoyl-CoA + NADH + H+ (R04745, EC 1.1.1.211, 1.1.1.35). Catalysed by 3-hydroxyacyl-CoA dehydrogenase: hadh; enoyl-CoA hydratase / 3-hydroxyacyl-CoA dehydrogenase / 3,2-trans-enoyl-CoA isomerase: ehhadh; enoyl-CoA hydratase / long-chain 3-hydroxyacyl-CoA dehydrogenase: hadhab.
20. 3-Oxooctanoyl-CoA <=> Hexanoyl-CoA + Acetyl-CoA. Hexanoyl-CoA + Acetyl-CoA <=> CoA + 3-Oxooctanoyl-CoA (R04747, EC 2.3.1.16). Catalysed by acetyl-CoA acyltransferase 2: acaa2; acetyl-CoA acyltransferase: hadhb; acetyl-CoA acyltransferase 1: acaa1.
21. Hexanoyl-CoA => trans-Hex-2-enoyl-CoA. Hexanoyl-CoA + FAD <=> trans-Hex-2-enoyl-CoA + FADH2 (R04751, EC 1.3.3.6, 1.3.8.1, 1.3.8.5, 1.3.8.7, 1.3.8.8). Catalysed by acyl-CoA oxidase: acox3, acox1; butyryl-CoA dehydrogenase: acads (137608145); acyl-CoA dehydrogenase: acadm; long-chain-acyl-CoA dehydrogenase: acadl; short-chain 2-methylacyl-CoA dehydrogenase: acadsb (137588476).
22. trans-Hex-2-enoyl-CoA <=> (S)-Hydroxyhexanoyl-CoA. (S)-Hydroxyhexanoyl-CoA <=> trans-Hex-2-enoyl-CoA + H2O (R04749, EC 4.2.1.17). Catalysed by enoyl-CoA hydratase: echs1; enoyl-CoA hydratase / 3-hydroxyacyl-CoA dehydrogenase / 3,2-trans-enoyl-CoA isomerase: ehhadh; enoyl-CoA hydratase / long-chain 3-hydroxyacyl-CoA dehydrogenase: hadhab.
23. (S)-Hydroxyhexanoyl-CoA <=> 3-Oxohexanoyl-CoA. (S)-Hydroxyhexanoyl-CoA + NAD+ <=> 3-Oxohexanoyl-CoA + NADH + H+ (R04748, EC 1.1.1.211, 1.1.1.35). Catalysed by 3-hydroxyacyl-CoA dehydrogenase: hadh; enoyl-CoA hydratase / 3-hydroxyacyl-CoA dehydrogenase / 3,2-trans-enoyl-CoA isomerase: ehhadh; enoyl-CoA hydratase / long-chain 3-hydroxyacyl-CoA dehydrogenase: hadhab.
